Zeatin biosynthesis in Clostridium clariflavum (strain DSM 19732 / NBRC 101661 / EBR45)
Subsystem of Path2Models BMID000000141020, a genome-scale metabolic model of Clostridium clariflavum (strain DSM 19732 / NBRC 101661 / EBR45). It holds 1 reaction and 1 gene.
The model assigns no subsystems; reactions are grouped by the KEGG pathway of their KEGG reaction, so a group may be only a fragment of its pathway. Arrows are two-way because the pipeline did not curate directions.

1. delta2-isopentenyl-diphosphate:tRNA isopentenyltransferase (MNXR59223_i), EC 2.5.1.75, 2.5.1.8
   Dimethylallyl diphosphate + polynucleotide <=> diphosphate(3-) + tRNA containing 6-isopentenyladenosine  (intracellular)
   Genes: Clocl_1744